28135.5 (emmamglass/ProbioticsAndWomensHealth): Inositol phosphate metabolism
Organism: Segatella oris
4 reactions and 6 genes.
The model file names no subsystems; reactions are grouped by the subsystem or pathway that their identifiers have in BiGG, VMH, KEGG or MetaCyc, so a group may be only a fragment of its pathway.
Identifiers like psac:PSM36_1243 are KEGG genes, often of other species, which seem to stand in for this genome's matching genes.

- scyllo-Inositol + NAD ⇌ 2-Inosose + NADH + H+ in the cytosol. Scyllo-Inositol:Nad+ Oxidoreductase (EC 1.1.1.-, 1.1.1.370), encoded by psac:PSM36_1243.
- NADP + scyllo-Inositol ⇌ NADPH + H+ + 2-Inosose in the cytosol. scyllo-inositol:NADP+ oxidoreductase (EC 1.1.1.-, 1.1.1.371), encoded by rud:TH61_03030.
- Inositol 1,3,4,5-tetrakisphosphate + H2O ⇌ Ins(1,4,5)P3 + Phosphate in the cytosol. Inositol-1,3,4,5-Tetrakisphosphate 3-Phosphatase (EC 3.1.3.62), encoded by fmo:C4N19_07540 or fpp:FPB0191_00112 or pep:AQ505_13810.
- Phytate + H2O ⇌ Inositol 1,2,4,5,6-pentakisphosphate + Phosphate in the cytosol. Myo-Inositol-Hexaphosphate 3-Phosphohydrolase (EC 3.1.3.62, 3.1.3.8), encoded by npu:Npun_R6594.

Genes: psac:PSM36_1243, fmo:C4N19_07540, fpp:FPB0191_00112, pep:AQ505_13810, rud:TH61_03030, npu:Npun_R6594